# Cardiolipin Biosynthesis CL(8:0/14:0/i-17:0/i-21:0) (SMP0309182)

Organism: Mus musculus
Category: Metabolite Pathway / Metabolic

## Description
Cardiolipin (CL) is an important component of the inner mitochondrial membrane where it constitutes about 20% of the total lipid composition. It is essential for the optimal function of numerous enzymes that are involved in mitochondrial energy metabolism (Wikipedia). Cardiolipin biosynthesis occurs mainly in the mitochondria, but there also exists an alternative synthesis route for CDP-diacylglycerol that takes place in the endoplasmic reticulum. This second route may supplement this pathway. All membrane-localized enzymes are coloured dark green in the image. First, dihydroxyacetone phosphate (or glycerone phosphate) from glycolysis is used by the cytosolic enzyme glycerol-3-phosphate dehydrogenase [NAD(+)] to synthesize sn-glycerol 3-phosphate. Second, the mitochondrial outer membrane enzyme glycerol-3-phosphate acyltransferase esterifies an acyl-group to the sn-1 position of sn-glycerol 3-phosphate to form 1-acyl-sn-glycerol 3-phosphate (lysophosphatidic acid or LPA). Third, the enzyme 1-acyl-sn-glycerol-3-phosphate acyltransferase converts LPA into phosphatidic acid (PA or 1,2-diacyl-sn-glycerol 3-phosphate) by esterifying an acyl-group to the sn-2 position of the glycerol backbone. PA is then transferred to the inner mitochondrial membrane to continue cardiolipin synthesis. Fourth, magnesium-dependent phosphatidate cytidylyltransferase catalyzes the conversion of PA into CDP-diacylglycerol. Fifth, CDP-diacylglycerol--glycerol-3-phosphate 3-phosphatidyltransferase synthesizes phosphatidylglycerophosphate (PGP). Sixth, phosphatidylglycerophosphatase and protein-tyrosine phosphatase dephosphorylates PGP to form phosphatidylglycerol (PG). Last, cardiolipin synthase catalyzes the synthesis of cardiolipin by transferring a phosphatidyl group from a second CDP-diacylglycerol to PG. It requires a divalent metal cation cofactor.

## References
PMID 3027100, PMID 3755721, PMID 3015943, PMID 1721057, PMID 16682971, PMID 16141072